Pathway: Biosynthesis of cofactors - Methylococcus capsulatus (part 2 of 2)
KEGG pathway mca01240
Organism: Methylococcus capsulatus (Prokaryotes > Bacteria > other Gammaproteobacteria > Methylococcus)
The steps and any description are KEGG's general ones. This genome's genes are matched to them by orthology.

Cobalamin biosynthesis, anaerobic, uroporphyrinogen III => sirohydrochlorin => cobyrinate a,c-diamide (module M00924, partly present)
Step 4: Cobalt-sirohydrochlorin => Cobalt-factor III. Cobalt-sirohydrochlorin + S-Adenosyl-L-methionine <=> Cobalt-factor III + S-Adenosyl-L-homocysteine (R05808, EC 2.1.1.151). Catalysed by precorrin-2/cobalt-factor-2 C20-methyltransferase: MCA2295.
Step 5: Cobalt-factor III => Cobalt-precorrin 4. S-Adenosyl-L-methionine + Cobalt-factor III + Reduced acceptor <=> S-Adenosyl-L-homocysteine + Cobalt-precorrin 4 + Acceptor (R11580, EC 2.1.1.272). Catalysed by precorrin-3B C17-methyltransferase / cobalt-factor III methyltransferase: MCA2293.
Step 6: Cobalt-precorrin 4 => Cobalt-precorrin 5A. Cobalt-precorrin 4 + S-Adenosyl-L-methionine <=> Cobalt-precorrin 5A + S-Adenosyl-L-homocysteine (R05810, EC 2.1.1.271). Catalysed by precorrin-4/cobalt-precorrin-4 C11-methyltransferase: cobM (MCA2300).
Step 7: Cobalt-precorrin 5A => Cobalt-precorrin 5B. Reaction R07772. No gene is listed for this step.
Step 8: Cobalt-precorrin 5B => Cobalt-precorrin 6. Cobalt-precorrin 5B + S-Adenosyl-L-methionine <=> Cobalt-precorrin 6 + S-Adenosyl-L-homocysteine (R07773, EC 2.1.1.195). Catalysed by cobalt-precorrin-5B (C1)-methyltransferase: cbiD (MCA2297).
Step 9: Cobalt-precorrin 6 => Cobalt-dihydro-precorrin 6. Reaction R05812. No gene is listed for this step.
Step 10: Cobalt-dihydro-precorrin 6 => Cobalt-precorrin 7. Cobalt-dihydro-precorrin 6 + S-Adenosyl-L-methionine <=> Cobalt-precorrin 7 + S-Adenosyl-L-homocysteine + CO2 (R07774, EC 2.1.1.196). Catalysed by precorrin-6B C5,15-methyltransferase / cobalt-precorrin-6B C5,C15-methyltransferase: cobL (MCA2296).
Step 11: Cobalt-precorrin 7 => Cobalt-precorrin 8. Cobalt-precorrin 7 + S-Adenosyl-L-methionine <=> Cobalt-precorrin 8 + S-Adenosyl-L-homocysteine (R07775, EC 2.1.1.289). Catalysed by precorrin-6B C5,15-methyltransferase / cobalt-precorrin-6B C5,C15-methyltransferase: cobL.
Step 12: Cobalt-precorrin 8 <=> Cobyrinate (R05814, EC 5.4.99.60). Catalysed by precorrin-8X/cobalt-precorrin-8 methylmutase: cobH (MCA2298).
Step 13: Cobyrinate => Cob(II)yrinate a,c diamide. Cobyrinate + 2 L-Glutamine + 2 ATP + 2 H2O <=> Cob(II)yrinate a,c diamide + 2 L-Glutamate + 2 ADP + 2 Orthophosphate (R05815, EC 6.3.5.11). Catalysed by cobyrinic acid a,c-diamide synthase: cobB (MCA2290).

Riboflavin biosynthesis, plants and bacteria, GTP => riboflavin/FMN/FAD (module M00125, partly present)
Step 1: GTP => 2,5-Diamino-6-(5-phospho-D-ribosylamino)pyrimidin-4(3H)-one. GTP + 4 H2O <=> Formate + 2,5-Diamino-6-(5-phospho-D-ribosylamino)pyrimidin-4(3H)-one + 2 Orthophosphate (R00425, EC 3.5.4.25). Catalysed by 3,4-dihydroxy 2-butanone 4-phosphate synthase / GTP cyclohydrolase II: ribBA (MCA1656).
Step 2: 2,5-Diamino-6-(5-phospho-D-ribosylamino)pyrimidin-4(3H)-one => 5-Amino-6-(5'-phosphoribosylamino)uracil. 2,5-Diamino-6-(5-phospho-D-ribosylamino)pyrimidin-4(3H)-one + H2O <=> 5-Amino-6-(5'-phosphoribosylamino)uracil + Ammonia (R03459, EC 3.5.4.26). Catalysed by diaminohydroxyphosphoribosylaminopyrimidine deaminase / 5-amino-6-(5-phosphoribosylamino)uracil reductase: ribD (MCA1658).
Step 3: 5-Amino-6-(5'-phosphoribosylamino)uracil => 5-Amino-6-(5'-phospho-D-ribitylamino)uracil. 5-Amino-6-(5'-phospho-D-ribitylamino)uracil + NADP+ <=> 5-Amino-6-(5'-phosphoribosylamino)uracil + NADPH + H+ (R03458, EC 1.1.1.193). Catalysed by diaminohydroxyphosphoribosylaminopyrimidine deaminase / 5-amino-6-(5-phosphoribosylamino)uracil reductase: ribD.
Step 4: 5-Amino-6-(5'-phospho-D-ribitylamino)uracil => 5-Amino-6-(1-D-ribitylamino)uracil. Reaction R07280. No gene is listed for this step.
Step 5: New starting compound: D-Ribulose 5-phosphate => L-3,4-Dihydroxybutan-2-one 4-phosphate. D-Ribulose 5-phosphate <=> L-3,4-Dihydroxybutan-2-one 4-phosphate + Formate (R07281, EC 4.1.99.12). Catalysed by 3,4-dihydroxy 2-butanone 4-phosphate synthase / GTP cyclohydrolase II: ribBA.
Step 6: 5-Amino-6-(1-D-ribitylamino)uracil + L-3,4-Dihydroxybutan-2-one 4-phosphate => 6,7-Dimethyl-8-(D-ribityl)lumazine. 5-Amino-6-(1-D-ribitylamino)uracil + L-3,4-Dihydroxybutan-2-one 4-phosphate <=> 6,7-Dimethyl-8-(D-ribityl)lumazine + 2 H2O + Orthophosphate (R04457, EC 2.5.1.78). Catalysed by 6,7-dimethyl-8-ribityllumazine synthase: ribE (MCA1655).
Step 7: 6,7-Dimethyl-8-(D-ribityl)lumazine => Riboflavin. 2 6,7-Dimethyl-8-(D-ribityl)lumazine <=> Riboflavin + 5-Amino-6-(1-D-ribitylamino)uracil (R00066, EC 2.5.1.9). Catalysed by riboflavin synthase: ribE-1 (MCA1657), ribE-2 (MCA1865).
Step 8: Riboflavin => FMN. ATP + Riboflavin <=> ADP + FMN (R00549, EC 2.7.1.26). Catalysed by riboflavin kinase / FMN adenylyltransferase: ribF (MCA2252).
Step 9: FMN => FAD. ATP + FMN <=> Diphosphate + FAD (R00161, EC 2.7.7.2). Catalysed by riboflavin kinase / FMN adenylyltransferase: ribF.

Ubiquinone biosynthesis, prokaryotes, chorismate (+ polyprenyl-PP) => ubiquinol (module M00117, partly present)
Step 1: Chorismate <=> 4-Hydroxybenzoate. 4-Hydroxybenzoate + Pyruvate <=> Chorismate (R01302, EC 4.1.3.40). Catalysed by chorismate lyase: MCA1335; chorismate lyase / 3-hydroxybenzoate synthase: MCA1495.
Step 2: 4-Hydroxybenzoate + all-trans-Polyprenyl diphosphate => 4-Hydroxy-3-polyprenylbenzoate. all-trans-Polyprenyl diphosphate + 4-Hydroxybenzoate <=> 4-Hydroxy-3-polyprenylbenzoate + Diphosphate (R05000, EC 2.5.1.39). Catalysed by 4-hydroxybenzoate polyprenyltransferase: ubiA (MCA1336).
Step 3: 4-Hydroxy-3-polyprenylbenzoate => 2-Polyprenylphenol. 2-Polyprenylphenol + CO2 <=> 4-Hydroxy-3-polyprenylbenzoate (R04985, EC 4.1.1.98). Catalysed by 4-hydroxy-3-polyprenylbenzoate decarboxylase: MCA3063; flavin prenyltransferase: ubiX (MCA1240).
Step 4: 2-Polyprenylphenol => 2-Polyprenyl-6-hydroxyphenol. Reaction R08768. No gene is listed for this step.
Step 5: 2-Polyprenyl-6-hydroxyphenol => 2-Polyprenyl-6-methoxyphenol. 2-Polyprenyl-6-hydroxyphenol + S-Adenosyl-L-methionine <=> 2-Polyprenyl-6-methoxyphenol + S-Adenosyl-L-homocysteine (R08769, EC 2.1.1.222). Catalysed by 2-polyprenyl-6-hydroxyphenyl methylase / 3-demethylubiquinone-9 3-methyltransferase: ubiG (MCA1272).
Step 6: 2-Polyprenyl-6-methoxyphenol => 2-Methoxy-6-all-trans-polyprenyl-1,4-benzoquinol. 2-Polyprenyl-6-methoxyphenol + Oxygen <=> 2-Methoxy-6-all-trans-polyprenyl-1,4-benzoquinol + H2O (R12658, EC 1.14.13.-). Catalysed by 2-octaprenyl-6-methoxyphenol hydroxylase: ubiH (MCA2769).
Step 7: 2-Methoxy-6-all-trans-polyprenyl-1,4-benzoquinol => 5-Methoxy-2-methyl-3-(all-trans-polyprenyl)benzene-1,4-diol. S-Adenosyl-L-methionine + 2-Methoxy-6-all-trans-polyprenyl-1,4-benzoquinol <=> S-Adenosyl-L-homocysteine + 5-Methoxy-2-methyl-3-(all-trans-polyprenyl)benzene-1,4-diol (R09737, EC 2.1.1.201). Catalysed by demethylmenaquinone methyltransferase / 2-methoxy-6-polyprenyl-1,4-benzoquinol methylase: ubiE (MCA2017).
Step 8: 5-Methoxy-2-methyl-3-(all-trans-polyprenyl)benzene-1,4-diol => 3-Demethylubiquinol. 5-Methoxy-2-methyl-3-(all-trans-polyprenyl)benzene-1,4-diol + Reduced acceptor + Oxygen <=> 3-Demethylubiquinol + Acceptor + H2O (R12067, EC 1.14.99.60). Catalysed by 3-demethoxyubiquinol 3-hydroxylase: MCA1754.
Step 9: 3-Demethylubiquinol => Ubiquinol. S-Adenosyl-L-methionine + 3-Demethylubiquinol <=> S-Adenosyl-L-homocysteine + Ubiquinol (R12657, EC 2.1.1.64). Catalysed by 2-polyprenyl-6-hydroxyphenyl methylase / 3-demethylubiquinone-9 3-methyltransferase: ubiG.

De novo pyrimidine biosynthesis, glutamine (+ PRPP) => UMP (module M00051, partly present)
Step 1: L-Glutamine => Carbamoyl phosphate. 2 ATP + L-Glutamine + HCO3- + H2O <=> 2 ADP + Orthophosphate + L-Glutamate + Carbamoyl phosphate (R00575, EC 6.3.5.5). Catalysed by carbamoyl-phosphate synthase large subunit: carB (MCA1852); carbamoyl-phosphate synthase small subunit: carA (MCA1853).
Step 2: Carbamoyl phosphate => N-Carbamoyl-L-aspartate. Carbamoyl phosphate + L-Aspartate <=> Orthophosphate + N-Carbamoyl-L-aspartate (R01397, EC 2.1.3.2). Catalysed by aspartate carbamoyltransferase catalytic subunit: pyrB (MCA2333).
Step 3: N-Carbamoyl-L-aspartate => (S)-Dihydroorotate. (S)-Dihydroorotate + H2O <=> N-Carbamoyl-L-aspartate (R01993, EC 3.5.2.3). Catalysed by dihydroorotase: pyrC (MCA2075), MCA2332.
Step 4: (S)-Dihydroorotate => Orotate. (S)-Dihydroorotate + Fumarate <=> Orotate + Succinate (R01867, EC 1.3.98.1). Catalysed by dihydroorotate dehydrogenase (fumarate): MCA0768. Alternatively: (S)-Dihydroorotate + Quinone <=> Orotate + Hydroquinone (R01868, EC 1.3.5.2). Catalysed by dihydroorotate dehydrogenase: pyrD (MCA1242).
Step 5: Orotate + 5-Phospho-alpha-D-ribose 1-diphosphate => Orotidine 5'-phosphate. Orotidine 5'-phosphate + Diphosphate <=> Orotate + 5-Phospho-alpha-D-ribose 1-diphosphate (R01870, EC 2.4.2.10). Catalysed by orotate phosphoribosyltransferase: pyrE (MCA2740).
Step 6: Orotidine 5'-phosphate => UMP. Orotidine 5'-phosphate <=> UMP + CO2 (R00965, EC 4.1.1.23). Catalysed by orotidine-5'-phosphate decarboxylase: pyrF (MCA1094).

Cobalamin biosynthesis, aerobic, uroporphyrinogen III => precorrin 2 => cobyrinate a,c-diamide (module M00925, partly present)
Step 1: Uroporphyrinogen III => Precorrin 2. Reaction R03194 (cysG, hemDX), as in step 6 of module M00846.
Step 2: Precorrin 2 => Precorrin 3A. S-Adenosyl-L-methionine + Precorrin 2 <=> S-Adenosyl-L-homocysteine + Precorrin 3A + H+ (R03948, EC 2.1.1.130). Catalysed by precorrin-2/cobalt-factor-2 C20-methyltransferase: MCA2295.
Step 3: Precorrin 3A => Precorrin 3B. Reaction R05217. No gene is listed for this step.
Step 4: Precorrin 3B => Precorrin 4. S-Adenosyl-L-methionine + Precorrin 3B <=> S-Adenosyl-L-homocysteine + Precorrin 4 (R05180, EC 2.1.1.131). Catalysed by precorrin-3B C17-methyltransferase / cobalt-factor III methyltransferase: MCA2293.
Step 5: Precorrin 4 => Precorrin 5. S-Adenosyl-L-methionine + Precorrin 4 <=> S-Adenosyl-L-homocysteine + Precorrin 5 (R05181, EC 2.1.1.133). Catalysed by precorrin-4/cobalt-precorrin-4 C11-methyltransferase: cobM.
Step 6: Precorrin 5 => Precorrin 6X. Reaction R05219. No gene is listed for this step.
Step 7: Precorrin 6X => Precorrin 6Y. Reaction R05150. No gene is listed for this step.
Step 8: Precorrin 6Y => Precorrin 8X. 2 S-Adenosyl-L-methionine + Precorrin 6Y <=> 2 S-Adenosyl-L-homocysteine + Precorrin 8X + CO2 (R05149, EC 2.1.1.132). Catalysed by precorrin-6B C5,15-methyltransferase / cobalt-precorrin-6B C5,C15-methyltransferase: cobL.
Step 9: Precorrin 8X <=> Hydrogenobyrinate (R05177, EC 5.4.99.61). Catalysed by precorrin-8X/cobalt-precorrin-8 methylmutase: cobH.
Step 10: Hydrogenobyrinate => Hydrogenobyrinate a,c diamide. Hydrogenobyrinate + 2 L-Glutamine + 2 ATP + 2 H2O <=> Hydrogenobyrinate a,c diamide + 2 Orthophosphate + 2 L-Glutamate + 2 ADP (R05224, EC 6.3.5.9). Catalysed by cobyrinic acid a,c-diamide synthase: cobB.
Step 11: Hydrogenobyrinate a,c diamide => Cob(II)yrinate a,c diamide. Reaction R05227. No gene is listed for this step.

Thiamine biosynthesis, prokaryotes, AIR (+ DXP/glycine) => TMP/TPP (module M00895, partly present)
Step 1: Sulfur-carrier protein => Adenylyl-[sulfur-carrier protein]. Reaction R07459. No gene is listed for this step.
Step 2: Adenylyl-[sulfur-carrier protein] => Thiocarboxy-[sulfur-carrier protein]. Reaction R07461. No gene is listed for this step.
Step 3: New starting compound: Glycine => Iminoglycine. Glycine + Oxygen <=> Iminoglycine + Hydrogen peroxide (R07463, EC 1.4.3.19). Catalysed by glycine oxidase: MCA2715.
Step 4: 1-Deoxy-D-xylulose 5-phosphate + Iminoglycine + Thiocarboxy-[sulfur-carrier protein] => 2-[(2R,5Z)-2-Carboxy-4-methylthiazol-5(2H)-ylidene]ethyl phosphate. 1-Deoxy-D-xylulose 5-phosphate + Iminoglycine + Thiocarboxy-[sulfur-carrier protein] <=> 2-[(2R,5Z)-2-Carboxy-4-methylthiazol-5(2H)-ylidene]ethyl phosphate + Sulfur-carrier protein + 2 H2O (R10247, EC 2.8.1.10). Catalysed by thiazole synthase: thiS (MCA1077).
Step 5: 2-[(2R,5Z)-2-Carboxy-4-methylthiazol-5(2H)-ylidene]ethyl phosphate => 2-(2-Carboxy-4-methylthiazol-5-yl)ethyl phosphate. Reaction R09977. No gene is listed for this step.
Step 6: New starting compound: Aminoimidazole ribotide => 4-Amino-2-methyl-5-(phosphooxymethyl)pyrimidine. Aminoimidazole ribotide + S-Adenosyl-L-methionine <=> 4-Amino-2-methyl-5-(phosphooxymethyl)pyrimidine + 5'-Deoxyadenosine + L-Methionine + Formate + CO (R03472, EC 4.1.99.17). Catalysed by phosphomethylpyrimidine synthase: thiC (MCA2710).
Step 7: 4-Amino-2-methyl-5-(phosphooxymethyl)pyrimidine => 4-Amino-5-hydroxymethyl-2-methylpyrimidine diphosphate. ATP + 4-Amino-2-methyl-5-(phosphooxymethyl)pyrimidine <=> ADP + 4-Amino-5-hydroxymethyl-2-methylpyrimidine diphosphate (R04509, EC 2.7.4.7). Catalysed by hydroxymethylpyrimidine/phosphomethylpyrimidine kinase: MCA0629.
Step 8: 4-Amino-5-hydroxymethyl-2-methylpyrimidine diphosphate + 2-(2-Carboxy-4-methylthiazol-5-yl)ethyl phosphate => Thiamin monophosphate. 4-Amino-5-hydroxymethyl-2-methylpyrimidine diphosphate + 2-(2-Carboxy-4-methylthiazol-5-yl)ethyl phosphate <=> Thiamin monophosphate + Diphosphate + CO2 (R10712, EC 2.5.1.3). Catalysed by thiamine-phosphate pyrophosphorylase: thiE (MCA2999).
Step 9: Thiamin monophosphate => Thiamin diphosphate. ATP + Thiamin monophosphate <=> ADP + Thiamin diphosphate (R00617, EC 2.7.4.16). Catalysed by thiamine-monophosphate kinase: thiL (MCA1653).

Pyridoxal phosphate biosynthesis, erythrose-4P => pyridoxal-P (module M00124, partly present)
Step 1: D-Erythrose 4-phosphate <=> 4-Phospho-D-erythronate. Reaction R01825. No gene is listed for this step.
Step 2: 4-Phospho-D-erythronate <=> 2-Oxo-3-hydroxy-4-phosphobutanoate. Reaction R04210. No gene is listed for this step.
Step 3: 2-Oxo-3-hydroxy-4-phosphobutanoate <=> O-Phospho-4-hydroxy-L-threonine. O-Phospho-4-hydroxy-L-threonine + 2-Oxoglutarate <=> 2-Oxo-3-hydroxy-4-phosphobutanoate + L-Glutamate (R05085, EC 2.6.1.52). Catalysed by phosphoserine aminotransferase: serC (MCA1420).
Step 4: O-Phospho-4-hydroxy-L-threonine => 2-Amino-3-oxo-4-phosphonooxybutyrate. O-Phospho-4-hydroxy-L-threonine + NAD+ <=> 2-Amino-3-oxo-4-phosphonooxybutyrate + NADH + H+ (R05681, EC 1.1.1.262). Catalysed by 4-hydroxythreonine-4-phosphate dehydrogenase: pdxA (MCA0603).
Step 5: 2-Amino-3-oxo-4-phosphonooxybutyrate => 3-Amino-2-oxopropyl phosphate. 2-Amino-3-oxo-4-phosphonooxybutyrate <=> 3-Amino-2-oxopropyl phosphate + CO2 (R07406, EC 1.1.1.262). Catalysed by 4-hydroxythreonine-4-phosphate dehydrogenase: pdxA.
Step 6: 3-Amino-2-oxopropyl phosphate => Pyridoxine phosphate. 3-Amino-2-oxopropyl phosphate + 1-Deoxy-D-xylulose 5-phosphate <=> Pyridoxine phosphate + Orthophosphate + 2 H2O (R05838, EC 2.6.99.2). Catalysed by pyridoxine 5-phosphate synthase: pdxJ (MCA1667).
Step 7: Pyridoxine phosphate => Pyridoxal phosphate. Reaction R00278. No gene is listed for this step.

Methanofuran biosynthesis (module M00935, partly present)
Step 1: D-Glyceraldehyde 3-phosphate => (5-Formylfuran-3-yl)methyl phosphate. (5-Formylfuran-3-yl)methyl phosphate + Orthophosphate + 2 H2O <=> 2 D-Glyceraldehyde 3-phosphate (R10935, EC 4.2.3.153). Catalysed by (5-formylfuran-3-yl)methyl phosphate synthase: MCA1243.
Step 2: (5-Formylfuran-3-yl)methyl phosphate => [5-(Aminomethyl)furan-3-yl]methyl phosphate. Reaction R11038. No gene is listed for this step.
Step 3: [5-(Aminomethyl)furan-3-yl]methyl phosphate => [5-(Aminomethyl)furan-3-yl]methyl diphosphate. [5-(Aminomethyl)furan-3-yl]methyl phosphate + ATP <=> [5-(Aminomethyl)furan-3-yl]methyl diphosphate + ADP (R11039, EC 2.7.4.31). Catalysed by 5-(aminomethyl)-3-furanmethanol phosphate kinase: MCA2871.
Step 4: New starting compound: L-Tyrosine => Tyramine. Reaction R00736. No gene is listed for this step.
Step 5: Tyramine => gamma-Glutamyltyramine. ATP + Tyramine + L-Glutamate <=> ADP + Orthophosphate + gamma-Glutamyltyramine (R10902, EC 6.3.4.24). Catalysed by tyramine---L-glutamate ligase: MCA2868.
Step 6: [5-(Aminomethyl)furan-3-yl]methyl diphosphate + gamma-Glutamyltyramine => (4-{4-[2-(gamma-L-Glutamylamino)ethyl]phenoxymethyl}furan-2-yl)methanamine. [5-(Aminomethyl)furan-3-yl]methyl diphosphate + gamma-Glutamyltyramine <=> (4-{4-[2-(gamma-L-Glutamylamino)ethyl]phenoxymethyl}furan-2-yl)methanamine + Diphosphate (R11040, EC 2.5.1.131). Catalysed by (4-(4-[2-(gamma-L-glutamylamino)ethyl]phenoxymethyl)furan-2-yl)methanamine synthase: MCA2869.

Further reactions
- Demethylmenaquinol => Menaquinol. Demethylmenaquinol + S-Adenosyl-L-methionine <=> Menaquinol + S-Adenosyl-L-homocysteine (R09736, EC 2.1.1.163). Catalysed by demethylmenaquinone methyltransferase / 2-methoxy-6-polyprenyl-1,4-benzoquinol methylase: ubiE.
- Coproporphyrin III => Fe-coproporphyrin III. Fe-coproporphyrin III + 2 H+ <=> Coproporphyrin III + Fe2+ (R11329, EC 4.99.1.9). Catalysed by protoporphyrin/coproporphyrin ferrochelatase: hemH.
- D-Glucose 1-phosphate => UDP-glucose. UTP + D-Glucose 1-phosphate <=> Diphosphate + UDP-glucose (R00289, EC 2.7.7.9). Catalysed by UTP--glucose-1-phosphate uridylyltransferase: galU (MCA2203).
- UDP-glucose => UDP-glucuronate. UDP-glucose + H2O + 2 NAD+ <=> UDP-glucuronate + 2 NADH + 2 H+ (R00286, EC 1.1.1.22). Catalysed by UDPglucose 6-dehydrogenase: ugd (MCA2487).
- Thiamin monophosphate => Thiamine. Thiamin monophosphate + H2O <=> Thiamine + Orthophosphate (R02135, EC 3.1.3.1). Catalysed by alkaline phosphatase: MCA2187.
- 8-Amino-7-(carboxyamino)nonanoate => Dethiobiotin. 8-Amino-7-(carboxyamino)nonanoate + ATP <=> Dethiobiotin + ADP + Orthophosphate (R12934, EC 6.3.3.3). Catalysed by dethiobiotin synthetase: bioD.
- Chorismate => 4-Amino-4-deoxychorismate. Chorismate + L-Glutamine <=> 4-Amino-4-deoxychorismate + L-Glutamate (R01716, EC 2.6.1.85). Catalysed by para-aminobenzoate synthetase component I: pabB (MCA2870).
- 4-Amino-4-deoxychorismate => 4-Aminobenzoate. 4-Amino-4-deoxychorismate <=> 4-Aminobenzoate + Pyruvate (R05553, EC 4.1.3.38). Catalysed by 4-amino-4-deoxychorismate lyase: pabC (MCA1998).
- Phylloquinone => Phylloquinol. Phylloquinone + NADH + H+ <=> Phylloquinol + NAD+ (R03816, EC 1.6.5.2). Catalysed by NAD(P)H dehydrogenase (quinone): wrbA (MCA2521).
- Heme => Heme O. Heme + H2O + trans,trans-Farnesyl diphosphate <=> Heme O + Diphosphate (R07411, EC 2.5.1.141). Catalysed by heme o synthase: MCA0062.
- Heme O => Heme A. Heme O + H2O + 2 Acceptor <=> Heme A + 2 Reduced acceptor (R07412, EC 1.17.99.9). Catalysed by heme a synthase: MCA1778.
- GTP => 7,8-Dihydroneopterin 3'-triphosphate. GTP + H2O <=> 7,8-Dihydroneopterin 3'-triphosphate + Formate (R00424, EC 3.5.4.16). Catalysed by GTP cyclohydrolase IA: folE; GTP cyclohydrolase IB: MCA2318.
- 7,8-Dihydroneopterin 3'-triphosphate => 6-Pyruvoyltetrahydropterin. 7,8-Dihydroneopterin 3'-triphosphate <=> 6-Pyruvoyltetrahydropterin + Triphosphate (R04286, EC 4.2.3.12). Catalysed by 6-pyruvoyltetrahydropterin/6-carboxytetrahydropterin synthase: MCA2527.
- 4-Methyl-5-(2-phosphooxyethyl)thiazole + 4-Amino-5-hydroxymethyl-2-methylpyrimidine diphosphate => Thiamin monophosphate. 4-Amino-5-hydroxymethyl-2-methylpyrimidine diphosphate + 4-Methyl-5-(2-phosphooxyethyl)thiazole <=> Diphosphate + Thiamin monophosphate (R03223, EC 2.5.1.3). Catalysed by thiamine-phosphate pyrophosphorylase: thiE.
- Menaquinone => Menaquinol. Menaquinone + H+ + NADH <=> Menaquinol + NAD+ (R02964, EC 1.6.5.2). Catalysed by NAD(P)H dehydrogenase (quinone): wrbA.
- NAD+ => NADP+. ATP + NAD+ <=> ADP + NADP+ (R00104, EC 2.7.1.23). Catalysed by NAD+ kinase: MCA1859.
- Dihydrofolate <=> Folate. Dihydrofolate + NAD+ <=> Folate + NADH + H+ (R02235, EC 1.5.1.3). Catalysed by dihydrofolate reductase: folA.
- Folate => Tetrahydrofolate. Tetrahydrofolate + 2 NAD+ <=> Folate + 2 NADH + 2 H+ (R00937, EC 1.5.1.3). Catalysed by dihydrofolate reductase: folA.
- Tetrahydrofolate <=> THF-L-glutamate. ATP + Tetrahydrofolate + L-Glutamate <=> ADP + Orthophosphate + THF-L-glutamate (R00942, EC 6.3.2.17). Catalysed by dihydrofolate synthase / folylpolyglutamate synthase: folC.
- Folate => Tetrahydrofolate. Tetrahydrofolate + 2 NADP+ <=> Folate + 2 NADPH + 2 H+ (R00940, EC 1.5.1.3). Catalysed by dihydrofolate reductase: folA.
- Dihydrofolate <=> Folate. Dihydrofolate + NADP+ <=> Folate + NADPH + H+ (R02236, EC 1.5.1.3). Catalysed by dihydrofolate reductase: folA.
- UDP-glucuronate <=> UDP-D-galacturonate (R01385, EC 5.1.3.6). Catalysed by UDP-glucuronate 4-epimerase: MCA2449.
- 4-Amino-5-hydroxymethyl-2-methylpyrimidine => 4-Amino-2-methyl-5-(phosphooxymethyl)pyrimidine. ATP + 4-Amino-5-hydroxymethyl-2-methylpyrimidine <=> ADP + 4-Amino-2-methyl-5-(phosphooxymethyl)pyrimidine (R03471, EC 2.7.1.49). Catalysed by hydroxymethylpyrimidine/phosphomethylpyrimidine kinase: MCA0629.
- Enzyme N6-(dihydrolipoyl)lysine <=> Enzyme N6-(lipoyl)lysine. Enzyme N6-(dihydrolipoyl)lysine + NAD+ <=> Enzyme N6-(lipoyl)lysine + NADH + H+ (R07618, EC 1.8.1.4). Catalysed by dihydrolipoyl dehydrogenase: lpdA (MCA3002).
- L-Methionine => S-Adenosyl-L-methionine. Orthophosphate + Diphosphate + S-Adenosyl-L-methionine <=> ATP + L-Methionine + H2O (R00177, EC 2.5.1.6). Catalysed by S-adenosylmethionine synthetase: metK-1 (MCA0139), metK-2 (MCA0450).
- Nicotinamide => Nicotinate. Nicotinamide + H2O <=> Nicotinate + Ammonia (R01268, EC 3.5.1.19). Catalysed by nicotinamidase/pyrazinamidase: MCA2761.
- Nicotinate => Nicotinate D-ribonucleotide. Nicotinate D-ribonucleotide + Diphosphate + ADP + Orthophosphate <=> Nicotinate + 5-Phospho-alpha-D-ribose 1-diphosphate + ATP + H2O + H+ (R01724, EC 6.3.4.21). Catalysed by nicotinate phosphoribosyltransferase: MCA2760.
- Cob(I)alamin => Cobamide coenzyme. ATP + Cob(I)alamin <=> Triphosphate + Cobamide coenzyme (R01492, EC 2.5.1.17). Catalysed by cob(I)alamin adenosyltransferase: MCA1814; cob(I)alamin adenosyltransferase: cobA.
- Biopterin => Tetrahydrobiopterin. Tetrahydrobiopterin + 2 NADP+ <=> Biopterin + 2 NADPH + 2 H+ (R01812, EC 1.5.1.33). Catalysed by pteridine reductase: MCA2986.
- 5,6,7,8-Tetrahydromethanopterin => Tetrahydrosarcinapterin. ATP + 5,6,7,8-Tetrahydromethanopterin + L-Glutamate <=> ADP + Orthophosphate + Tetrahydrosarcinapterin (R09594, EC 6.3.2.33). Catalysed by tetrahydromethanopterin:alpha-L-glutamate ligase: MCA2864.
- L-Cysteine => [Enzyme]-S-sulfanylcysteine. [Enzyme]-cysteine + L-Cysteine <=> [Enzyme]-S-sulfanylcysteine + L-Alanine (R07460, EC 2.8.1.7). Catalysed by cysteine desulfurase: nifS (MCA0212), iscS (MCA0247), MCA2884.
- Reduced FMN => Dimethylbenzimidazole. Reduced FMN + Oxygen <=> Dimethylbenzimidazole + D-Erythrose 4-phosphate + H2O (R09083, EC 1.13.11.79). Catalysed by 5,6-dimethylbenzimidazole synthase: MCA2289.
- Biopterin => 7,8-Dihydrobiopterin. 7,8-Dihydrobiopterin + NADP+ <=> Biopterin + NADPH + H+ (R12644, EC 1.5.1.33). Catalysed by pteridine reductase: MCA2986.
- 7,8-Dihydrobiopterin => Tetrahydrobiopterin. Tetrahydrobiopterin + NADP+ <=> 7,8-Dihydrobiopterin + NADPH + H+ (R11765, EC 1.5.1.3, 1.5.1.33). Catalysed by dihydrofolate reductase: folA; pteridine reductase: MCA2986.
- THF-polyglutamate <=> THF-polyglutamate. ATP + THF-polyglutamate(n) + L-Glutamate <=> ADP + Orthophosphate + THF-polyglutamate(n+1) (R04241, EC 6.3.2.17). Catalysed by dihydrofolate synthase / folylpolyglutamate synthase: folC.

Modules complete in this genome
- Tetrahydrofolate biosynthesis, GTP => THF (M00126)
- Adenine ribonucleotide biosynthesis, IMP => ADP,ATP (M00049)
- Pyrimidine ribonucleotide biosynthesis, UMP => UDP/UTP,CDP/CTP (M00052)
- C1-unit interconversion, prokaryotes (M00140)
- NAD biosynthesis, aspartate => quinolinate => NAD (M00115)
- Glutathione biosynthesis, glutamate => glutathione (M00118)
- Pantothenate biosynthesis, valine/L-aspartate => pantothenate (M00119)
- Coenzyme A biosynthesis, pantothenate => CoA (M00120)
- Heme biosynthesis, plants and bacteria, glutamate => heme (M00121)
- Cobalamin biosynthesis, cobyrinate a,c-diamide => cobalamin (M00122)
- Biotin biosynthesis, pimeloyl-ACP/CoA => biotin (M00123)
- Pimeloyl-ACP biosynthesis, BioC-BioH pathway, malonyl-ACP => pimeloyl-ACP (M00572)
- Siroheme biosynthesis, glutamyl-tRNA => siroheme (M00846)
- Lipoic acid biosynthesis, plants and bacteria, octanoyl-ACP => dihydrolipoyl-E2/H (M00881)
- Molybdenum cofactor biosynthesis, GTP => molybdenum cofactor (M00880)
